Metabolic pathways - Aneurinibacillus thermoaerophilus (part 7 of 7)
KEGG pathway athe01100
Organism: Aneurinibacillus thermoaerophilus (Prokaryotes > Bacteria > Bacilli > Aneurinibacillus)
The steps and any description are KEGG's general ones. This genome's genes are matched to them by orthology.

Further reactions
Reduced FMN <=> FMN. Reduced FMN + NADP+ <=> FMN + NADPH + H+ (R05706, EC 1.5.1.39). Catalysed by FMN reductase [NAD(P)H]: K3F53_13870.
Reduced FMN <=> Dimethylbenzimidazole. Reduced FMN + Oxygen <=> Dimethylbenzimidazole + D-Erythrose 4-phosphate + H2O (R09083, EC 1.13.11.79). Catalysed by 5,6-dimethylbenzimidazole synthase: bluB (K3F53_15980).
Reduced FMN <=> Prenylated FMNH2. Dimethylallyl phosphate + Reduced FMN <=> Prenylated FMNH2 + Orthophosphate (R11225, EC 2.5.1.129). Catalysed by flavin prenyltransferase: K3F53_06540.
Methylamine <=> Formaldehyde. Methylamine + H2O + 2 Amicyanin <=> Formaldehyde + Ammonia + 2 Reduced amicyanin + 2 H+ (R00606, EC 1.4.9.1). Catalysed by quinohemoprotein amine dehydrogenase: peaA (K3F53_09935).
Molybdoenzyme molybdenum cofactor <=> Guanylyl molybdenum cofactor. Molybdoenzyme molybdenum cofactor + GTP <=> Guanylyl molybdenum cofactor + Diphosphate (R11581, EC 2.7.7.77). Catalysed by molybdenum cofactor guanylyltransferase: K3F53_09625.
5-Oxoproline <=> L-Glutamate. ATP + 5-Oxoproline + 2 H2O <=> ADP + Orthophosphate + L-Glutamate (R00251, EC 3.5.2.9). Catalysed by 5-oxoprolinase (ATP-hydrolysing) subunit A: K3F53_10285, K3F53_17995.
Propanoate <=> Propanoyl-CoA. ATP + Propanoate + CoA <=> AMP + Diphosphate + Propanoyl-CoA (R00925, EC 6.2.1.1). Catalysed by acetyl-CoA synthetase: acsA, K3F53_05440.
D-Tagatose 6-phosphate <=> D-Tagatose 1,6-bisphosphate. D-Tagatose 6-phosphate + ATP <=> D-Tagatose 1,6-bisphosphate + ADP (R03236, EC 2.7.1.11). Catalysed by 6-phosphofructokinase 1: pfkA.
D-Tagatose 6-phosphate <=> D-Tagatose 1,6-bisphosphate. CTP + D-Tagatose 6-phosphate <=> CDP + D-Tagatose 1,6-bisphosphate (R03237, EC 2.7.1.11). Catalysed by 6-phosphofructokinase 1: pfkA.
D-Tagatose 6-phosphate <=> D-Tagatose 1,6-bisphosphate. UTP + D-Tagatose 6-phosphate <=> UDP + D-Tagatose 1,6-bisphosphate (R03238, EC 2.7.1.11). Catalysed by 6-phosphofructokinase 1: pfkA.
D-Tagatose 6-phosphate <=> D-Tagatose 1,6-bisphosphate. ITP + D-Tagatose 6-phosphate <=> IDP + D-Tagatose 1,6-bisphosphate (R03239, EC 2.7.1.11). Catalysed by 6-phosphofructokinase 1: pfkA.
myo-Inositol 4-phosphate <=> myo-Inositol. myo-Inositol 4-phosphate + H2O <=> myo-Inositol + Orthophosphate (R01186, EC 3.1.3.25). Catalysed by myo-inositol-1(or 4)-monophosphatase: K3F53_04670.
Glycerone <=> Glycerol. Glycerol + NAD+ <=> Glycerone + NADH + H+ (R01034, EC 1.1.1.6). Catalysed by glycerol dehydrogenase: K3F53_04450.
N-Carbamoylputrescine <=> Putrescine. N-Carbamoylputrescine + H2O <=> Putrescine + CO2 + Ammonia (R01152, EC 3.5.1.53). Catalysed by N-carbamoylputrescine amidase: K3F53_13070.
4-Aminobutyraldehyde <=> 4-Aminobutanoate. 4-Aminobutyraldehyde + NADP+ + H2O <=> 4-Aminobutanoate + NADPH + H+ (R01986, EC 1.2.1.3). Catalysed by aldehyde dehydrogenase (NAD+): K3F53_05820, K3F53_09405.
4-Aminobutyraldehyde <=> 4-Aminobutanoate. 4-Aminobutyraldehyde + NAD+ + H2O <=> 4-Aminobutanoate + NADH + H+ (R02549, EC 1.2.1.3). Catalysed by aldehyde dehydrogenase (NAD+): K3F53_05820, K3F53_09405.
Putrescine <=> 4-Aminobutyraldehyde. Putrescine + 2-Oxoglutarate <=> 4-Aminobutyraldehyde + L-Glutamate (R01155, EC 2.6.1.82). Catalysed by putrescine aminotransferase: K3F53_01775.
5-Hydroxy-N-formylkynurenine <=> 5-Hydroxykynurenine. 5-Hydroxy-N-formylkynurenine + H2O <=> 5-Hydroxykynurenine + Formate (R04911, EC 3.5.1.9). Catalysed by arylformamidase: K3F53_00320, kynB.
3,4-Dihydroxymandelaldehyde <=> 3,4-Dihydroxyphenylethyleneglycol. 3,4-Dihydroxyphenylethyleneglycol + NAD+ <=> 3,4-Dihydroxymandelaldehyde + NADH + H+ (R04880, EC 1.1.1.1). Catalysed by alcohol dehydrogenase: K3F53_08260.
N-Methylhydantoin <=> N-Carbamoylsarcosine. ATP + N-Methylhydantoin + 2 H2O <=> ADP + Orthophosphate + N-Carbamoylsarcosine (R03187, EC 3.5.2.14). Catalysed by N-methylhydantoinase A: K3F53_08850; N-methylhydantoinase B: K3F53_08855.
L-Glutamate 5-semialdehyde <=> L-Glutamate. L-Glutamate 5-semialdehyde + NAD+ + H2O <=> L-Glutamate + NADH + H+ (R00245, EC 1.2.1.88). Catalysed by 1-pyrroline-5-carboxylate dehydrogenase: pruA.
3'-Phosphoadenylyl sulfate <=> Adenylyl sulfate. 3'-Phosphoadenylyl sulfate + H2O <=> Adenylyl sulfate + Orthophosphate (R00508, EC 3.1.3.7). Catalysed by bifunctional oligoribonuclease and PAP phosphatase NrnA: K3F53_11380.
sn-Glycerol 3-phosphate <=> Glycerone phosphate. sn-Glycerol 3-phosphate + NAD+ <=> Glycerone phosphate + NADH + H+ (R00842, EC 1.1.1.94). Catalysed by glycerol-3-phosphate dehydrogenase (NAD(P)+): K3F53_06475.
sn-Glycerol 3-phosphate <=> Glycerone phosphate. sn-Glycerol 3-phosphate + NADP+ <=> Glycerone phosphate + NADPH + H+ (R00844, EC 1.1.1.94). Catalysed by glycerol-3-phosphate dehydrogenase (NAD(P)+): K3F53_06475.
sn-Glycerol 3-phosphate <=> Glycerol. ATP + Glycerol <=> ADP + sn-Glycerol 3-phosphate (R00847, EC 2.7.1.30). Catalysed by glycerol kinase: glpK (K3F53_01095).
sn-Glycerol 3-phosphate <=> Glycerone phosphate. sn-Glycerol 3-phosphate + FAD <=> Glycerone phosphate + FADH2 (R00848, EC 1.1.5.3). Catalysed by glycerol-3-phosphate dehydrogenase: K3F53_01100.
sn-Glycerol 3-phosphate <=> 1-Acyl-sn-glycerol 3-phosphate. Acyl phosphate + sn-Glycerol 3-phosphate <=> 1-Acyl-sn-glycerol 3-phosphate + Orthophosphate (R12241, EC 2.3.1.275). Catalysed by acyl phosphate:glycerol-3-phosphate acyltransferase: plsY (K3F53_06470).
1,2-Diacyl-sn-glycerol <=> Phosphatidate. ATP + 1,2-Diacyl-sn-glycerol <=> ADP + Phosphatidate (R02240, EC 2.7.1.107). Catalysed by diacylglycerol kinase (ATP): K3F53_13405; diacylglycerol kinase (ATP): K3F53_02765, K3F53_13830.
1,2-Diacyl-sn-glycerol <=> 3-D-Glucosyl-1,2-diacylglycerol. UDP-glucose + 1,2-Diacyl-sn-glycerol <=> UDP + 3-D-Glucosyl-1,2-diacylglycerol (R02689, EC 2.4.1.315). Catalysed by processive 1,2-diacylglycerol beta-glucosyltransferase: K3F53_07795, K3F53_10535.
3-D-Glucosyl-1,2-diacylglycerol <=> Diglucosyldiacylglycerol. 3-D-Glucosyl-1,2-diacylglycerol + UDP-glucose <=> Diglucosyldiacylglycerol + UDP (R04377, EC 2.4.1.315). Catalysed by processive 1,2-diacylglycerol beta-glucosyltransferase: K3F53_07795, K3F53_10535.
N-Acetyl-D-glucosamine 6-phosphate <=> D-Glucosamine 6-phosphate. N-Acetyl-D-glucosamine 6-phosphate + H2O <=> D-Glucosamine 6-phosphate + Acetate (R02059, EC 3.5.1.25). Catalysed by N-acetylglucosamine-6-phosphate deacetylase: nagA (K3F53_06185).
3-(Methylthio)propanoate <=> 1,2-Dihydroxy-5-(methylthio)pent-1-en-3-one. 1,2-Dihydroxy-5-(methylthio)pent-1-en-3-one + Oxygen <=> 3-(Methylthio)propanoate + Formate + CO (R07363, EC 1.13.11.53). Catalysed by 1,2-dihydroxy-3-keto-5-methylthiopentene dioxygenase: K3F53_03430.
Ethanolamine <=> Acetaldehyde. Ethanolamine <=> Acetaldehyde + Ammonia (R00749, EC 4.3.1.7). Catalysed by ethanolamine ammonia-lyase large subunit: K3F53_08585, K3F53_08625; ethanolamine ammonia-lyase small subunit: eutC (K3F53_08590), eutC (K3F53_08630).
CDP-diacylglycerol <=> Phosphatidylglycerophosphate. CDP-diacylglycerol + sn-Glycerol 3-phosphate <=> CMP + Phosphatidylglycerophosphate (R01801, EC 2.7.8.5). Catalysed by CDP-diacylglycerol---glycerol-3-phosphate 3-phosphatidyltransferase: pgsA (K3F53_06885).
Cardiolipin <=> Phosphatidylglycerol. 2 Phosphatidylglycerol <=> Cardiolipin + Glycerol (R07390, EC 2.7.8.-). Catalysed by cardiolipin synthase A/B: cls (K3F53_15925).
D-Glucose 6-phosphate <=> D-Fructose 6-phosphate (R00771, EC 5.3.1.9). Catalysed by glucose-6-phosphate isomerase: K3F53_05610, K3F53_06380.
Cys-Gly <=> Glycine + L-Cysteine. Cys-Gly + H2O <=> L-Cysteine + Glycine (R00899, EC 3.4.11.1). Catalysed by leucyl aminopeptidase: K3F53_12330, K3F53_15390.
R-S-Cysteinylglycine <=> S-Substituted L-cysteine. R-S-Cysteinylglycine + H2O <=> S-Substituted L-cysteine + Glycine (R04951, EC 3.4.11.1). Catalysed by leucyl aminopeptidase: K3F53_12330, K3F53_15390.
Glutathione disulfide <=> Glutathione. Hydrogen peroxide + 2 Glutathione <=> Glutathione disulfide + 2 H2O (R00274, EC 1.11.1.9). Catalysed by glutathione peroxidase: K3F53_05225.
L-Fuculose 1-phosphate <=> Glycerone phosphate. L-Fuculose 1-phosphate <=> Glycerone phosphate + (S)-Lactaldehyde (R02262, EC 4.1.2.17). Catalysed by L-fuculose-phosphate aldolase: K3F53_05315.
Nitroalkane <=> Nitrite. Ethylnitronate + Oxygen + Reduced FMN <=> Acetaldehyde + Nitrite + FMN + H2O (R00025, EC 1.13.12.16). Catalysed by nitronate monooxygenase: K3F53_09005.
(R)-Malate <=> Pyruvate. (R)-Malate + NAD+ <=> Pyruvate + CO2 + NADH + H+ (R00215, EC 1.1.1.83). Catalysed by tartrate dehydrogenase/decarboxylase / D-malate dehydrogenase: K3F53_14240.
L-Asparagine <=> L-Aspartate. L-Asparagine + H2O <=> L-Aspartate + Ammonia (R00485, EC 3.5.1.1). Catalysed by L-asparaginase: K3F53_07865.
L-Asparagine <=> L-Aspartate. ATP + L-Aspartate + L-Glutamine + H2O <=> AMP + Diphosphate + L-Asparagine + L-Glutamate (R00578, EC 6.3.5.4). Catalysed by asparagine synthase (glutamine-hydrolysing): K3F53_01690, asnB (K3F53_17175), asnB (K3F53_17180), asnB (K3F53_17910).
ITP <=> IMP. ITP + H2O <=> IMP + Diphosphate (R00720, EC 3.6.1.66). Catalysed by XTP/dITP diphosphohydrolase: K3F53_14985.
ITP <=> IDP. ATP + IDP <=> ADP + ITP (R00722, EC 2.7.4.6). Catalysed by nucleoside-diphosphate kinase: ndk.
Ethanol <=> Acetaldehyde. Ethanol + NAD+ <=> Acetaldehyde + NADH + H+ (R00754, EC 1.1.1.1). Catalysed by alcohol dehydrogenase: K3F53_08260.
D-Ribose <=> D-Ribose 5-phosphate. ATP + D-Ribose <=> ADP + D-Ribose 5-phosphate (R01051, EC 2.7.1.15). Catalysed by ribokinase: rbsK (K3F53_04360).
ADP-ribose <=> D-Ribose 5-phosphate. ADP-ribose + H2O <=> AMP + D-Ribose 5-phosphate (R01054, EC 3.6.1.13, 3.6.1.-). Catalysed by ADP-ribose diphosphatase: K3F53_05950.
Butanal <=> Butanoyl-CoA. Butanal + CoA + NAD+ <=> Butanoyl-CoA + NADH + H+ (R01172, EC 1.2.1.10). Catalysed by acetaldehyde dehydrogenase (acetylating): K3F53_08600; acetaldehyde dehydrogenase: K3F53_07230.
O-Acetyl-L-homoserine <=> L-Homocysteine. O-Acetyl-L-homoserine + Hydrogen sulfide <=> L-Homocysteine + Acetate (R01287, EC 2.5.1.49). Catalysed by O-acetylhomoserine (thiol)-lyase: K3F53_13685.
2-Oxosuccinamate <=> Oxaloacetate. 2-Oxosuccinamate + H2O <=> Oxaloacetate + Ammonia (R00348, EC 3.5.1.3). Catalysed by omega-amidase: K3F53_13125.
Cob(I)alamin <=> Cobamide coenzyme. ATP + Cob(I)alamin <=> Triphosphate + Cobamide coenzyme (R01492, EC 2.5.1.17). Catalysed by cob(I)alamin adenosyltransferase: K3F53_03515; cob(I)alamin adenosyltransferase: cobO.
Deoxycytidine <=> dCMP. dCMP + H2O <=> Deoxycytidine + Orthophosphate (R01664, EC 3.1.3.5). Catalysed by 5'-nucleotidase: K3F53_15645; 5'/3'-nucleotidase: surE.
Butanoic acid <=> Butanoyl-CoA. Butanoyl-CoA + Acetate <=> Butanoic acid + Acetyl-CoA (R01179, EC 2.8.3.8). Catalysed by acetate CoA/acetoacetate CoA-transferase alpha subunit: K3F53_02185; acetate CoA/acetoacetate CoA-transferase beta subunit: K3F53_02190.
(R)-S-Lactoylglutathione <=> (R)-Lactate. (R)-S-Lactoylglutathione + H2O <=> Glutathione + (R)-Lactate (R01736, EC 3.1.2.6). Catalysed by hydroxyacylglutathione hydrolase: K3F53_12275.
2-Keto-D-gluconic acid <=> D-Gluconic acid. D-Gluconic acid + FAD <=> 2-Keto-D-gluconic acid + FADH2 (R01741, EC 1.1.99.3). Catalysed by gluconate 2-dehydrogenase alpha chain: K3F53_01115; gluconate 2-dehydrogenase gamma chain: K3F53_01120.
O-Acetyl-L-homoserine <=> L-Homoserine. Acetyl-CoA + L-Homoserine <=> CoA + O-Acetyl-L-homoserine (R01776, EC 2.3.1.31). Catalysed by homoserine O-acetyltransferase/O-succinyltransferase: K3F53_06350, K3F53_15105.
O-Acetyl-L-homoserine <=> L-Homocysteine. O-Acetyl-L-homoserine + Thiosulfate + Thioredoxin + H+ <=> L-Homocysteine + Sulfite + Thioredoxin disulfide + Acetate (R02026). Catalysed by O-acetylhomoserine (thiol)-lyase: K3F53_13685.
Imidazole-4-acetaldehyde <=> Imidazole-4-acetate. Imidazole-4-acetaldehyde + NAD+ + H2O <=> Imidazole-4-acetate + NADH + H+ (R04065, EC 1.2.1.3). Catalysed by aldehyde dehydrogenase (NAD+): K3F53_05820, K3F53_09405.
(S)-Lactaldehyde <=> Methylglyoxal. (S)-Lactaldehyde + NADP+ <=> Methylglyoxal + NADPH + H+ (R02260, EC 1.1.1.283). Catalysed by methylglyoxal/glyoxal reductase: K3F53_08505.
(S)-Lactaldehyde <=> Methylglyoxal. (S)-Lactaldehyde + NAD+ <=> Methylglyoxal + NADH + H+ (R10715, EC 1.1.1.6). Catalysed by glycerol dehydrogenase: K3F53_04450.
Nicotinamide-beta-riboside <=> Nicotinamide. Nicotinamide-beta-riboside + Orthophosphate <=> Nicotinamide + alpha-D-Ribose 1-phosphate (R02294, EC 2.4.2.1). Catalysed by purine-nucleoside phosphorylase: K3F53_05990, K3F53_05995.
Nicotinamide-beta-riboside <=> Nicotinamide D-ribonucleotide. Nicotinamide D-ribonucleotide + H2O <=> Nicotinamide-beta-riboside + Orthophosphate (R02323, EC 3.1.3.5). Catalysed by 5'-nucleotidase: K3F53_15645; 5'/3'-nucleotidase: surE.
Nicotinamide D-ribonucleotide <=> NAD+. ATP + Nicotinamide D-ribonucleotide <=> Diphosphate + NAD+ (R00137, EC 2.7.7.18). Catalysed by nicotinate-nucleotide adenylyltransferase: K3F53_13730.
Propane-1,2-diol <=> Propanal. Propane-1,2-diol <=> Propanal + H2O (R02376, EC 4.2.1.28). Catalysed by propanediol dehydratase medium subunit: K3F53_04470; propanediol dehydratase small subunit: K3F53_04475.
Deoxycytidine <=> Deoxyuridine. Deoxycytidine + H2O <=> Deoxyuridine + Ammonia (R02485, EC 3.5.4.5). Catalysed by cytidine deaminase: cdd.
Deoxyuridine <=> dUMP. ATP + Deoxyuridine <=> ADP + dUMP (R02099, EC 2.7.1.21). Catalysed by thymidine kinase: K3F53_17635.
Deoxyuridine <=> dUMP. dUMP + H2O <=> Deoxyuridine + Orthophosphate (R02102, EC 3.1.3.5). Catalysed by 5'-nucleotidase: K3F53_15645; 5'/3'-nucleotidase: surE.
Deoxyuridine <=> Uracil. Deoxyuridine + Orthophosphate <=> Uracil + 2-Deoxy-D-ribose 1-phosphate (R02484, EC 2.4.2.2, 2.4.2.1). Catalysed by pyrimidine-nucleoside phosphorylase: K3F53_15595; purine-nucleoside phosphorylase: K3F53_05990, K3F53_05995.
beta-D-Fructose 6-phosphate <=> alpha-D-Glucose 6-phosphate. alpha-D-Glucose 6-phosphate <=> beta-D-Fructose 6-phosphate (R02740, EC 5.3.1.9). Catalysed by glucose-6-phosphate isomerase: K3F53_05610, K3F53_06380.
2-Deoxy-D-ribose 1-phosphate <=> 2-Deoxy-D-ribose 5-phosphate (R02749, EC 5.4.2.7). Catalysed by phosphopentomutase: deoB.
2-Deoxy-D-ribose 5-phosphate <=> D-Glyceraldehyde 3-phosphate. 2-Deoxy-D-ribose 5-phosphate <=> D-Glyceraldehyde 3-phosphate + Acetaldehyde (R01066, EC 4.1.2.4). Catalysed by deoxyribose-phosphate aldolase: deoC (K3F53_13545).
2-Deoxy-D-ribose 5-phosphate <=> Deoxyribose. 2-Deoxy-D-ribose 5-phosphate + ADP <=> Deoxyribose + ATP (R02750, EC 2.7.1.15). Catalysed by ribokinase: rbsK.
3-Oxoacyl-[acyl-carrier protein] <=> (3R)-3-Hydroxyacyl-[acyl-carrier protein]. (3R)-3-Hydroxyacyl-[acyl-carrier protein] + NADP+ <=> 3-Oxoacyl-[acyl-carrier protein] + NADPH + H+ (R02767, EC 1.1.1.100). Catalysed by 3-oxoacyl-[acyl-carrier protein] reductase: K3F53_04440, fabG, K3F53_09155, K3F53_15505.
UDP-N-acetylmuramoyl-L-alanine <=> UDP-N-acetylmuramoyl-L-alanyl-D-glutamate. ATP + UDP-N-acetylmuramoyl-L-alanine + D-Glutamate <=> ADP + Orthophosphate + UDP-N-acetylmuramoyl-L-alanyl-D-glutamate (R02783, EC 6.3.2.9). Catalysed by UDP-N-acetylmuramoylalanine--D-glutamate ligase: murD (K3F53_12160).
UDP-N-acetylmuramoyl-L-alanyl-gamma-D-glutamyl-L-lysine <=> UDPMurNAc(oyl-L-Ala-D-gamma-Glu-L-Lys-D-Ala-D-Ala). ATP + UDP-N-acetylmuramoyl-L-alanyl-gamma-D-glutamyl-L-lysine + D-Alanyl-D-alanine <=> ADP + Orthophosphate + UDPMurNAc(oyl-L-Ala-D-gamma-Glu-L-Lys-D-Ala-D-Ala) (R04573, EC 6.3.2.10). Catalysed by UDP-N-acetylmuramoyl-tripeptide--D-alanyl-D-alanine ligase: K3F53_07835, K3F53_13445.
UDPMurNAc(oyl-L-Ala-D-gamma-Glu-L-Lys-D-Ala-D-Ala) <=> MurAc(oyl-L-Ala-D-gamma-Glu-L-Lys-D-Ala-D-Ala)-diphospho-undecaprenol. UDPMurNAc(oyl-L-Ala-D-gamma-Glu-L-Lys-D-Ala-D-Ala) + di-trans,poly-cis-Undecaprenyl phosphate <=> UMP + MurAc(oyl-L-Ala-D-gamma-Glu-L-Lys-D-Ala-D-Ala)-diphospho-undecaprenol (R05629, EC 2.7.8.13). Catalysed by phospho-N-acetylmuramoyl-pentapeptide-transferase: mraY.
MurAc(oyl-L-Ala-D-gamma-Glu-L-Lys-D-Ala-D-Ala)-diphospho-undecaprenol <=> Undecaprenyl-diphospho-N-acetylmuramoyl-(N-acetylglucosamine)-L-alanyl-gamma-D-glutamyl-L-lysyl-D-alanyl-D-alanine. MurAc(oyl-L-Ala-D-gamma-Glu-L-Lys-D-Ala-D-Ala)-diphospho-undecaprenol + UDP-N-acetyl-alpha-D-glucosamine <=> Undecaprenyl-diphospho-N-acetylmuramoyl-(N-acetylglucosamine)-L-alanyl-gamma-D-glutamyl-L-lysyl-D-alanyl-D-alanine + UDP (R05662, EC 2.4.1.227). Catalysed by UDP-N-acetylglucosamine--N-acetylmuramyl-(pentapeptide) pyrophosphoryl-undecaprenol N-acetylglucosamine transferase: murG.
XTP <=> Xanthosine 5'-phosphate. XTP + H2O <=> Xanthosine 5'-phosphate + Diphosphate (R02720, EC 3.6.1.66). Catalysed by XTP/dITP diphosphohydrolase: K3F53_14985.
Pantetheine <=> Pantetheine 4'-phosphate. ATP + Pantetheine <=> ADP + Pantetheine 4'-phosphate (R02971, EC 2.7.1.33). Catalysed by type III pantothenate kinase: K3F53_00655.
UDP-N-acetylmuramoyl-L-alanine <=> UDP-N-acetylmuramate. ATP + UDP-N-acetylmuramate + L-Alanine <=> ADP + Orthophosphate + UDP-N-acetylmuramoyl-L-alanine (R03193, EC 6.3.2.8). Catalysed by UDP-N-acetylmuramate--alanine ligase: murC (K3F53_14840).
4-Trimethylammoniobutanal <=> 4-Trimethylammoniobutanoate. 4-Trimethylammoniobutanal + NAD+ + H2O <=> 4-Trimethylammoniobutanoate + NADH + H+ (R03283, EC 1.2.1.3). Catalysed by aldehyde dehydrogenase (NAD+): K3F53_05820, K3F53_09405.
3-Hydroxyphenylacetate <=> 3,4-Dihydroxyphenylacetate. 3-Hydroxyphenylacetate + Oxygen + NADH + H+ <=> 3,4-Dihydroxyphenylacetate + NAD+ + H2O (R03299, EC 1.14.14.9). Catalysed by 4-hydroxyphenylacetate 3-monooxygenase: hpaB; anthranilate 3-monooxygenase (FAD) / 4-hydroxyphenylacetate 3-monooxygenase: K3F53_07200.
2',3'-Cyclic AMP <=> 3'-AMP. 2',3'-Cyclic AMP + H2O <=> 3'-AMP (R03537, EC 3.1.4.16). Catalysed by 2',3'-cyclic-nucleotide 2'-phosphodiesterase: K3F53_06930.
3'-AMP <=> Adenosine. 3'-AMP + H2O <=> Adenosine + Orthophosphate (R01562, EC 3.1.3.6). Catalysed by 5'/3'-nucleotidase: surE.
2',3'-Cyclic UMP <=> 3'-UMP. 2',3'-Cyclic UMP + H2O <=> 3'-UMP (R03538, EC 3.1.4.16). Catalysed by 2',3'-cyclic-nucleotide 2'-phosphodiesterase: K3F53_06930.
3'-UMP <=> Uridine. 3'-UMP + H2O <=> Uridine + Orthophosphate (R01877, EC 3.1.3.6). Catalysed by 5'/3'-nucleotidase: surE.
Carbamate <=> Carbamoyl phosphate. ATP + Carbamate <=> ADP + Carbamoyl phosphate (R01395, EC 6.3.5.5). Catalysed by carbamoyl-phosphate synthase large subunit: carB; carbamoyl-phosphate synthase small subunit: K3F53_12020, K3F53_16820.
D-Allose 6-phosphate <=> D-Allulose 6-phosphate (R09030, EC 5.3.1.6). Catalysed by ribose 5-phosphate isomerase B: rpiB.
L-Selenocysteine <=> L-Alanine + Hydrogen selenide. L-Selenocysteine + Reduced acceptor <=> Hydrogen selenide + L-Alanine + Acceptor (R03599, EC 4.4.1.16). Catalysed by cysteine desulfurase / selenocysteine lyase: K3F53_15725.
Glutaminyl-tRNA <=> L-Glutamine. ATP + L-Glutamine + tRNA(Gln) <=> AMP + Diphosphate + Glutaminyl-tRNA (R03652, EC 6.1.1.18). Catalysed by glutaminyl-tRNA synthetase: K3F53_18405.
Phylloquinone <=> Phylloquinol. Phylloquinone + NADH + H+ <=> Phylloquinol + NAD+ (R03816, EC 1.6.5.2). Catalysed by NAD(P)H dehydrogenase (quinone): K3F53_03425.
Glutaminyl-tRNA <=> L-Glutamyl-tRNA(Gln). Glutaminyl-tRNA + L-Glutamate + Orthophosphate + ADP <=> L-Glutamyl-tRNA(Gln) + L-Glutamine + ATP + H2O (R03905, EC 6.3.5.7). Catalysed by aspartyl-tRNA(Asn)/glutamyl-tRNA(Gln) amidotransferase subunit A: gatA (K3F53_02710); aspartyl-tRNA(Asn)/glutamyl-tRNA(Gln) amidotransferase subunit B: gatB (K3F53_02715); aspartyl-tRNA(Asn)/glutamyl-tRNA(Gln) amidotransferase subunit C: gatC (K3F53_02705).
L-Glutamyl-tRNA(Gln) <=> L-Glutamate. ATP + L-Glutamate + tRNA(Gln) <=> AMP + Diphosphate + L-Glutamyl-tRNA(Gln) (R03651, EC 6.1.1.24). Catalysed by nondiscriminating glutamyl-tRNA synthetase: gltX.
2',3'-Cyclic CMP <=> 3'-CMP. 2',3'-Cyclic CMP + H2O <=> 3'-CMP (R03929, EC 3.1.4.16). Catalysed by 2',3'-cyclic-nucleotide 2'-phosphodiesterase: K3F53_06930.
3'-CMP <=> Cytidine. 3'-CMP + H2O <=> Cytidine + Orthophosphate (R02370, EC 3.1.3.6). Catalysed by 5'/3'-nucleotidase: surE.
2-Hydroxyglutarate <=> 2-Hydroxyglutaryl-CoA. Acetyl-CoA + 2-Hydroxyglutarate <=> Acetate + 2-Hydroxyglutaryl-CoA (R04000, EC 2.8.3.12). Catalysed by glutaconate CoA-transferase, subunit A: K3F53_05445, K3F53_09645; glutaconate CoA-transferase, subunit B: K3F53_05450, K3F53_09640.
3-Hydroxyisovaleryl-CoA <=> 3-Methylcrotonyl-CoA. 3-Hydroxyisovaleryl-CoA <=> 3-Methylcrotonyl-CoA + H2O (R04137, EC 4.2.1.17). Catalysed by enoyl-CoA hydratase: K3F53_10730.
2-Aminoethylphosphonate <=> Phosphonoacetaldehyde. 2-Aminoethylphosphonate + Pyruvate <=> Phosphonoacetaldehyde + L-Alanine (R04152, EC 2.6.1.37). Catalysed by 2-aminoethylphosphonate-pyruvate transaminase: phnW (K3F53_10115).
(2S,3S)-3-Hydroxy-2-methylbutanoyl-CoA <=> 2-Methylbut-2-enoyl-CoA. (2S,3S)-3-Hydroxy-2-methylbutanoyl-CoA <=> 2-Methylbut-2-enoyl-CoA + H2O (R04204, EC 4.2.1.17). Catalysed by enoyl-CoA hydratase: K3F53_10730.
2-Methylbut-2-enoyl-CoA <=> (S)-2-Methylbutanoyl-CoA. (S)-2-Methylbutanoyl-CoA + Acceptor <=> 2-Methylbut-2-enoyl-CoA + Reduced acceptor (R03172, EC 1.3.8.1). Catalysed by butyryl-CoA dehydrogenase: K3F53_17715.
5-Hydroxyindoleacetaldehyde <=> 5-Hydroxyindoleacetate. 5-Hydroxyindoleacetaldehyde + NAD+ + H2O <=> 5-Hydroxyindoleacetate + H+ + NADH (R04903, EC 1.2.1.3). Catalysed by aldehyde dehydrogenase (NAD+): K3F53_05820, K3F53_09405.
Selenohomocysteine <=> L-Selenomethionine. Selenohomocysteine + 5-Methyltetrahydropteroyltri-L-glutamate <=> L-Selenomethionine + Tetrahydropteroyltri-L-glutamate (R09365, EC 2.1.1.13). Catalysed by 5-methyltetrahydrofolate--homocysteine methyltransferase: metH; methionine synthase / methylenetetrahydrofolate reductase (NADH): K3F53_16255.
L-Selenomethionine <=> Selenomethionyl-tRNA(Met). ATP + L-Selenomethionine + tRNA(Met) <=> AMP + Diphosphate + Selenomethionyl-tRNA(Met) (R04773, EC 6.1.1.10). Catalysed by methionyl-tRNA synthetase: metG (K3F53_00485).
2',3'-Cyclic GMP <=> Guanosine 3'-phosphate. 2',3'-Cyclic GMP + H2O <=> Guanosine 3'-phosphate (R05135, EC 3.1.4.16). Catalysed by 2',3'-cyclic-nucleotide 2'-phosphodiesterase: K3F53_06930.
Guanosine 3'-phosphate <=> Guanosine. Guanosine 3'-phosphate + H2O <=> Guanosine + Orthophosphate (R02148, EC 3.1.3.6). Catalysed by 5'/3'-nucleotidase: surE.
trans-3-Chloroacrylic acid <=> trans-3-Chloroallyl aldehyde. trans-3-Chloroallyl aldehyde + H2O <=> trans-3-Chloroacrylic acid + 2 H+ (R05237, EC 1.2.1.3). Catalysed by aldehyde dehydrogenase (NAD+): K3F53_05820, K3F53_09405.
trans-3-Chloroallyl aldehyde <=> trans-3-Chloro-2-propene-1-ol. trans-3-Chloro-2-propene-1-ol + NAD+ <=> trans-3-Chloroallyl aldehyde + NADH + H+ (R05233, EC 1.1.1.1). Catalysed by alcohol dehydrogenase: K3F53_08260.
cis-3-Chloroacrylic acid <=> cis-3-Chloroallyl aldehyde. cis-3-Chloroallyl aldehyde + H2O <=> cis-3-Chloroacrylic acid + 2 H+ (R05238, EC 1.2.1.3). Catalysed by aldehyde dehydrogenase (NAD+): K3F53_05820, K3F53_09405.
cis-3-Chloroallyl aldehyde <=> cis-3-Chloro-2-propene-1-ol. cis-3-Chloro-2-propene-1-ol + NAD+ <=> cis-3-Chloroallyl aldehyde + NADH + H+ (R05234, EC 1.1.1.1). Catalysed by alcohol dehydrogenase: K3F53_08260.
Chloroacetic acid <=> Chloroacetaldehyde. Chloroacetaldehyde + NAD+ + H2O <=> Chloroacetic acid + NADH + H+ (R05286, EC 1.2.1.3). Catalysed by aldehyde dehydrogenase (NAD+): K3F53_05820, K3F53_09405.
(R,R)-Tartaric acid <=> 2-Hydroxy-3-oxosuccinate. (R,R)-Tartaric acid + NAD+ <=> 2-Hydroxy-3-oxosuccinate + NADH + H+ (R06180, EC 1.1.1.93). Catalysed by tartrate dehydrogenase/decarboxylase / D-malate dehydrogenase: K3F53_14240.
Propan-2-ol <=> Acetone. Propan-2-ol + NAD+ <=> Acetone + NADH + H+ (R10703, EC 1.1.1.-). Catalysed by alcohol dehydrogenase: K3F53_07510.
Propane-1,2-diol <=> Hydroxyacetone. Propane-1,2-diol + NAD+ <=> Hydroxyacetone + NADH + H+ (R10717, EC 1.1.1.6). Catalysed by glycerol dehydrogenase: K3F53_04450.
(S)-2-Aminobutanoate <=> 2-Oxobutanoate. (S)-2-Aminobutanoate + 2-Oxoglutarate <=> 2-Oxobutanoate + L-Glutamate (R10991, EC 2.6.1.42). Catalysed by branched-chain amino acid aminotransferase: K3F53_07375, ilvE.
Acyl-[acyl-carrier protein] <=> Acyl phosphate. Acyl-[acyl-carrier protein] + Orthophosphate <=> Acyl phosphate + Acyl-carrier protein (R12240, EC 2.3.1.274). Catalysed by phosphate acyltransferase: plsX (K3F53_11815).
Acyl-[acyl-carrier protein] + Malonyl-[acyl-carrier protein] <=> 3-Oxoacyl-[acyl-carrier protein] + CO2 + Acyl-carrier protein (R02768, EC 2.3.1.179). Catalysed by 3-oxoacyl-[acyl-carrier-protein] synthase II: K3F53_10795, fabF, K3F53_14310.

Other genes on the map
K3F53_14875: cbb3-type cytochrome c oxidase subunit I [K00404; EC 7.1.1.9]
K3F53_15150: cbb3-type cytochrome c oxidase subunit I [K00404; EC 7.1.1.9]
atpB (K3F53_17525): F-type H+-transporting ATPase subunit a [K02108]
atpF (K3F53_17515): F-type H+-transporting ATPase subunit b [K02109]
atpE (K3F53_17520): F-type H+-transporting ATPase subunit c [K02110]
atpA (K3F53_17505): F0F1 ATP synthase subunit alpha [K02111; EC 7.1.2.2, 7.2.2.1]
atpD (K3F53_17495): F0F1 ATP synthase subunit beta [K02112; EC 7.1.2.2, 7.2.2.1]
K3F53_17490: F0F1 ATP synthase subunit epsilon [K02114]
ctaD (K3F53_16160): cytochrome c oxidase subunit I [K02274; EC 7.1.1.9]
coxB (K3F53_16165): cytochrome c oxidase subunit II [K02275; EC 7.1.1.9]
cyoC (K3F53_18385): cytochrome o ubiquinol oxidase subunit III [K02299]
cyoD (K3F53_18380): cytochrome o ubiquinol oxidase subunit IV [K02300]
nagB (K3F53_06190): glucosamine-6-phosphate deaminase [K02564; EC 3.5.99.6]
K3F53_05110: PBP1A family penicillin-binding protein [K03693]
K3F53_09370: FAD-dependent oxidoreductase [K03885; EC 1.6.5.9]
K3F53_15425: NAD(P)/FAD-dependent oxidoreductase [K03885; EC 1.6.5.9]
K3F53_06665: ubiquinol-cytochrome c reductase iron-sulfur subunit [K03886; EC 7.1.1.8]
K3F53_06670: cytochrome b6 [K03887; EC 7.1.1.8]
K3F53_06675: c-type cytochrome [K03888; EC 7.1.1.8]
K3F53_05970: penicillin-binding protein [K05515; EC 3.4.16.4]
K3F53_00065: D-alanyl-D-alanine carboxypeptidase [K07258; EC 3.4.16.4]
K3F53_04870: D-alanyl-D-alanine carboxypeptidase [K07258; EC 3.4.16.4]
K3F53_06030: D-alanyl-D-alanine carboxypeptidase [K07258; EC 3.4.16.4]
K3F53_06165: D-alanyl-D-alanine carboxypeptidase [K07258; EC 3.4.16.4]
K3F53_07840: D-alanyl-D-alanine carboxypeptidase [K07258; EC 3.4.16.4]
K3F53_13095: M15 family metallopeptidase [K07260; EC 3.4.17.14]
K3F53_12180: PASTA domain-containing protein [K08724]
K3F53_04700: PBP1A family penicillin-binding protein [K12555; EC 2.4.99.28, 3.4.16.4]
K3F53_15460: DoxX family membrane protein [K16937; EC 1.8.5.2]
K3F53_17865: PBP1A family penicillin-binding protein [K21464; EC 2.4.99.28, 3.4.16.4]

Modules complete in this genome
Lysine biosynthesis, DAP aminotransferase pathway, aspartate => lysine (M00527)
Valine/isoleucine biosynthesis, pyruvate => valine / 2-oxobutanoate => isoleucine (M00019)
Cysteine biosynthesis, serine => cysteine (M00021)
Shikimate pathway, phosphoenolpyruvate + erythrose-4P => chorismate (M00022)
Tetrahydrofolate biosynthesis, GTP => THF (M00126)
C10-C20 isoprenoid biosynthesis, bacteria (M00364)
Ornithine biosynthesis, glutamate => ornithine (M00028)
De novo purine biosynthesis, PRPP + glutamine => IMP (M00048)
Adenine ribonucleotide biosynthesis, IMP => ADP,ATP (M00049)
Guanine ribonucleotide biosynthesis, IMP => GDP,GTP (M00050)
Pyrimidine ribonucleotide biosynthesis, UMP => UDP/UTP,CDP/CTP (M00052)
Deoxyribonucleotide biosynthesis, ADP/GDP/CDP/UDP => dATP/dGTP/dCTP/dUTP (M00053)
beta-Oxidation, acyl-CoA synthesis (M00086)
Polyamine biosynthesis, arginine => agmatine => putrescine => spermidine (M00133)
Histidine degradation, histidine => N-formiminoglutamate => glutamate (M00045)
Citrate cycle, first carbon oxidation, oxaloacetate => 2-oxoglutarate (M00010)
Citrate cycle, second carbon oxidation, 2-oxoglutarate => oxaloacetate (M00011)
Glyoxylate cycle (M00012)
Glycolysis, core module involving three-carbon compounds (M00002)
Gluconeogenesis, oxaloacetate => fructose-6P (M00003)
PRPP biosynthesis, ribose-5P => PRPP (M00005)
NAD biosynthesis, aspartate => quinolinate => NAD (M00115)
Lysine biosynthesis, acetyl-DAP pathway, aspartate => lysine (M00525)
Pentose phosphate pathway, non-oxidative phase, fructose-6P => ribose-5P (M00007)
Citrate cycle (TCA cycle, Krebs cycle) (M00009)
Proline biosynthesis, glutamate => proline (M00015)
Threonine biosynthesis, aspartate => homoserine => threonine (M00018)
Coenzyme A biosynthesis, pantothenate => CoA (M00120)
Biotin biosynthesis, pimeloyl-ACP/CoA => biotin (M00123)
C5 isoprenoid biosynthesis, non-mevalonate pathway (M00096)
Cytochrome bc1 complex respiratory unit (M00151)
Glycine cleavage system (M00621)
Isoleucine biosynthesis, threonine => 2-oxobutanoate => isoleucine (M00570)
F-type ATPase, prokaryotes and chloroplasts (M00157)
Biotin biosynthesis, BioW pathway, pimelate => pimeloyl-CoA => biotin (M00577)
Leucine biosynthesis, 2-oxoisovalerate => 2-oxoisocaproate (M00432)
Fatty acid biosynthesis, initiation (M00082)
Pyruvate oxidation, pyruvate => acetyl-CoA (M00307)
Phosphatidylethanolamine (PE) biosynthesis, PA => PS => PE (M00093)
Arginine biosynthesis, ornithine => arginine (M00844)
Lipoic acid biosynthesis, plants and bacteria, octanoyl-ACP => dihydrolipoyl-E2/H (M00881)
Lipoic acid biosynthesis, animals and bacteria, octanoyl-ACP => dihydrolipoyl-H => dihydrolipoyl-E2 (M00883)
Molybdenum cofactor biosynthesis, GTP => molybdenum cofactor (M00880)
Proline degradation, proline => glutamate (M00970)
Proline metabolism (M00972)
Heme biosynthesis, bacteria, glutamyl-tRNA => coproporphyrin III => heme (M00926)
UDP-GlcNAc biosynthesis, prokaryotes, Fru-6P => UDP-GlcNAc (M00909)
Pyridoxal phosphate biosynthesis, R5P + glyceraldehyde-3P + glutamine => pyridoxal-P (M00916)
Thiamine salvage pathway, HMP/HET => TMP (M00899)
UDP-MurNAc biosynthesis, Fru-6P => UDP-MurNAc (M00995)
PreQ1 biosynthesis, GTP => 7-Aminomethyl-7-deazaguanine (M00988)
UDP-GlcA/GalA biosynthesis, UDP-Glc => UDP-GlcA => UDP-GalA (M00999)
UDP-ManNAcA biosynthesis, UDP-GlcNAc => UDP-ManNAcA (M01014)
GDP-Man biosynthesis, Fru-6P => GDP-Man (M01000)

Related pathways
Glycolysis / Gluconeogenesis; Citrate cycle (TCA cycle); Pentose phosphate pathway; Pentose and glucuronate interconversions; Fructose and mannose metabolism; Galactose metabolism; Ascorbate and aldarate metabolism; Fatty acid biosynthesis; Fatty acid degradation; Ubiquinone and other terpenoid-quinone biosynthesis; Oxidative phosphorylation; Arginine biosynthesis; Purine metabolism; Pyrimidine metabolism; Alanine, aspartate and glutamate metabolism; Glycine, serine and threonine metabolism; Monobactam biosynthesis; Cysteine and methionine metabolism; Valine, leucine and isoleucine degradation; Valine, leucine and isoleucine biosynthesis; Lysine biosynthesis; Lysine degradation; Arginine and proline metabolism; Carbapenem biosynthesis; Histidine metabolism; Tyrosine metabolism; Phenylalanine metabolism; Benzoate degradation; Tryptophan metabolism; Phenylalanine, tyrosine and tryptophan biosynthesis; Novobiocin biosynthesis; beta-Alanine metabolism; Taurine and hypotaurine metabolism; Phosphonate and phosphinate metabolism; Selenocompound metabolism; Cyanoamino acid metabolism; D-Amino acid metabolism; Glutathione metabolism; Starch and sucrose metabolism; Amino sugar and nucleotide sugar metabolism; Streptomycin biosynthesis; Lipopolysaccharide biosynthesis; O-Antigen nucleotide sugar biosynthesis; O-Antigen repeat unit biosynthesis; Exopolysaccharide biosynthesis; Peptidoglycan biosynthesis; Teichoic acid biosynthesis; Glycerolipid metabolism; Inositol phosphate metabolism; Glycerophospholipid metabolism; alpha-Linolenic acid metabolism; Pyruvate metabolism; Dioxin degradation; Xylene degradation; Chloroalkane and chloroalkene degradation; Naphthalene degradation; Aminobenzoate degradation; Glyoxylate and dicarboxylate metabolism; Propanoate metabolism; Styrene degradation; Butanoate metabolism; C5-Branched dibasic acid metabolism; One carbon pool by folate; Methane metabolism; Carbon fixation by Calvin cycle; Other carbon fixation pathways; Thiamine metabolism; Riboflavin metabolism; Vitamin B6 metabolism; Nicotinate and nicotinamide metabolism; Pantothenate and CoA biosynthesis; Biotin metabolism; Lipoic acid metabolism; Folate biosynthesis; Porphyrin metabolism; Terpenoid backbone biosynthesis; Carotenoid biosynthesis; Pinene, camphor and geraniol degradation; Nitrogen metabolism; Sulfur metabolism; Biosynthesis of various other secondary metabolites; Biosynthesis of various antibiotics; Biosynthesis of various plant secondary metabolites; Biosynthesis of unsaturated fatty acids; Biosynthesis of siderophore group nonribosomal peptides
